Nucleotide Metabolism in an organism or community that the file does not name
Subsystem of SRR9205772.asm1 (Gibbons-Lab/2021_microbiome_course_data), a genome-scale metabolic model of an organism or community that the file does not name. It holds 47 reactions and 18 genes.
The model file names no subsystems; reactions are grouped by the subsystem or pathway that their identifiers have in BiGG, VMH, KEGG or MetaCyc, so a group may be only a fragment of its pathway.

1. Adenylate kinase (Inorganic triphosphate) (ADK2), EC 2.7.4.3
   AMP + Inorganic triphosphate ⇌ ADP + Diphosphate  (cytosol)
   Genes: k141_108_44

2. Adenylate kinase (Inorganic triphosphate) (ADK2_1)
   AMP + Inorganic triphosphate ⇌ ADP + Diphosphate  (cytosol)
   Genes: k141_108_44

3. NCAIR synthetase and NCAIR mutase (AIRC4)
   5-amino-1-(5-phospho-D-ribosyl)imidazole + ATP + Bicarbonate → 5-amino-1-(5-phospho-D-ribosyl)imidazole-4-carboxylate + ADP + H+ + Phosphate  (cytosol)
   Genes: k141_55_2

4. Aspartate carbamoyltransferase (ASPCT_2)
   L-Aspartate + Carbamoyl phosphate → N-Carbamoyl-L-aspartate + H+ + Phosphate  (cytosol)
   Genes: k141_98_53

5. ATP pyridoxal 5'-phosphotransferase (ATPX5P)
   ATP + Pyridoxamine → ADP + Pyridoxamine 5'-phosphate + H+  (cytosol)
   Genes: k141_98_121

6. DTTP cytidine 5'-phosphotransferase (CDDTPP)
   Cytidine + DTTP ⇌ CMP + DTDP + H+  (cytosol)
   Genes: k141_124_301

7. CMP deaminase (CMPDAi), EC 3.5.4.12
   CMP + H2O + H+ → Ammonium + UMP  (cytosol)
   Genes: k141_122_211 or k141_85_29

8. CTP synthase  NH3 (CTPS1), EC 6.3.4.2
   ATP + Ammonium + UTP → ADP + CTP + 2 H+ + Phosphate  (cytosol)
   Genes: k141_16_10

9. Cytidine kinase (ATP) (CYTDK1_1)
   ATP + Cytidine → ADP + CMP + H+  (cytosol)
   Genes: k141_124_301

10. Cytidine kinase (GTP) (CYTDK2_1)
   Cytidine + GTP → CMP + GDP + H+  (cytosol)
   Genes: k141_124_301

11. Cytidylate kinase (dCMP,dGTP) (CYTK11_1)
   Cytidine + DGTP ⇌ CMP + DGDP + H+  (cytosol)
   Genes: k141_124_301

12. DATP cytidine 5'-phosphotransferase (DACTPP)
   Cytidine + DATP → CMP + DADP + H+  (cytosol)
   Genes: k141_124_301

13. DATP uridine 5'-phosphotransferase (DAUPP)
   DATP + Uridine → DADP + UMP + H+  (cytosol)
   Genes: k141_124_301

14. DCTP cytidine 5'-phosphotransferase (DCPP)
   Cytidine + DCTP → CMP + DCDP + H+  (cytosol)
   Genes: k141_124_301

15. DGTP uridine 5'-phosphotransferase (DGUPP)
   DGTP + Uridine → DGDP + UMP + H+  (cytosol)
   Genes: k141_124_301

16. Dihydoorotic acid dehydrogenase NAD (DHORD6)
   (S)-Dihydroorotate + NAD+ → H+ + NADH + Orotate  (cytosol)
   Genes: k141_98_200 and k141_98_201

17. Deoxyribokinase (DRBK_1)
   ATP + Deoxyribose → 2-Deoxy-D-ribose 5-phosphate + ADP + H+  (cytosol)
   Genes: k141_22_47

18. DTTP uridine 5'-phosphotransferase (DTUPP)
   DTTP + Uridine → DTDP + UMP + H+  (cytosol)
   Genes: k141_124_301

19. DUTP cytidine 5'-phosphotransferase (DUCYTP)
   Cytidine + DUTP → CMP + DUDP + H+  (cytosol)
   Genes: k141_124_301

20. DUTP uridine 5'-phosphotransferase (DUUPP)
   DUTP + Uridine → DUDP + UMP + H+  (cytosol)
   Genes: k141_124_301

21. Glutamyl-tRNA synthetase (GLUTRS_3)
   ATP + L-Glutamate + TRNA (Glu) → AMP + L-Glutamyl-tRNA(Glu) + Diphosphate  (cytosol)
   Genes: k141_125_19

22. 5-Methylcytosine aminohydrolase (MCSNAH), EC 3.5.4.1
   5-Methylcytosine + H2O + H+ → Ammonium + Thymine  (cytosol)
   Genes: k141_88_37

23. Nucleoside triphosphate pyrophosphorylase (ditp) (NTPP10_1)
   DITP(4-) + H2O → DIMP C10H12N4O7P + Diphosphate + H+  (cytosol)
   Genes: k141_31_60

24. Nucleoside triphosphate pyrophosphorylase (xtp) (NTPP11_1)
   H2O + XTP → Diphosphate + Xanthosine 5'-phosphate + H+  (cytosol)
   Genes: k141_31_60

25. Nucleoside triphosphate pyrophosphorylase (dgtp) (NTPP1_1)
   DGTP + H2O → DGMP + Diphosphate + H+  (cytosol)
   Genes: k141_31_60

26. Nucleoside triphosphate pyrophosphorylase (gtp) (NTPP2_1)
   GTP + H2O → GMP + Diphosphate + H+  (cytosol)
   Genes: k141_31_60

27. Nucleoside triphosphate pyrophosphorylase (utp) (NTPP8_1)
   H2O + UTP → Diphosphate + UMP + H+  (cytosol)
   Genes: k141_31_60

28. Nucleoside triphosphate pyrophosphorylase (itp) (NTPP9_1)
   H2O + ITP → IMP + Diphosphate + H+  (cytosol)
   Genes: k141_31_60

29. Purine-nucleoside phosphorylase (Adenosine) (PUNP1_1)
   Adenosine + Phosphate ⇌ Adenine + Alpha-D-Ribose 1-phosphate  (cytosol)
   Genes: k141_124_70

30. Purine-nucleoside phosphorylase (Deoxyadenosine) (PUNP2_1)
   Deoxyadenosine + Phosphate ⇌ 2-Deoxy-D-ribose 1-phosphate + Adenine  (cytosol)
   Genes: k141_124_70

31. Deoxyuridine phosphorylase (DURIPP_1)
   Deoxyuridine + Phosphate ⇌ 2-Deoxy-D-ribose 1-phosphate + Uracil  (cytosol)
   Genes: k141_124_70

32. Purine-nucleoside phosphorylase (Deoxyguanosine) (PUNP4_1)
   Deoxyguanosine + Phosphate ⇌ 2-Deoxy-D-ribose 1-phosphate + Guanine  (cytosol)
   Genes: k141_124_70

33. Purine-nucleoside phosphorylase (Deoxyinosine) (PUNP6_1)
   Deoxyinosine + Phosphate ⇌ 2-Deoxy-D-ribose 1-phosphate + Hypoxanthine  (cytosol)
   Genes: k141_124_70

34. Purine-nucleoside phosphorylase (Inosine) (PUNP5_1)
   Inosine + Phosphate ⇌ Hypoxanthine + Alpha-D-Ribose 1-phosphate  (cytosol)
   Genes: k141_124_70

35. Purine-nucleoside phosphorylase (Xanthosine) (PUNP7_1)
   Phosphate + Xanthosine ⇌ Alpha-D-Ribose 1-phosphate + Xanthine  (cytosol)
   Genes: k141_124_70

36. Pyrimidine-nucleoside phosphorylase (cytosine) (PYNP1_1)
   Cytidine + Phosphate ⇌ Cytosine + Alpha-D-Ribose 1-phosphate  (cytosol)

37. Purine-nucleoside phosphorylase (Guanosine) (PUNP3_1)
   Guanosine + Phosphate → Guanine + Alpha-D-Ribose 1-phosphate  (cytosol)
   Genes: k141_124_70

38. Thymidine kinase (ATP:thymidine) (TMDK1_1)
   ATP + Thymidine → ADP + DTMP + H+  (cytosol)
   Genes: k141_88_2

39. UTP cytidine 5'-phosphotransferase (UCPP)
   Cytidine + UTP → CMP + UDP + H+  (cytosol)
   Genes: k141_124_301

40. DCTP uridine 5'-phosphotransferase (UDCTPP)
   DCTP + Uridine → DCDP + UMP + H+  (cytosol)
   Genes: k141_124_301

41. UTP uridine 5'-phosphotransferase (UDUPP)
   Uridine + UTP → UDP + UMP + H+  (cytosol)
   Genes: k141_124_301

42. Uridine kinase (ATP:Uridine) (URIK1_1)
   ATP + Uridine → ADP + UMP + H+  (cytosol)
   Genes: k141_124_301

43. Uridine kinase (GTP:Uridine) (URIK2_1)
   GTP + Uridine → GDP + UMP + H+  (cytosol)
   Genes: k141_124_301

44. Uridine kinase (ITP:Uridine) (URIK3_1)
   ITP + Uridine → IDP + UMP + H+  (cytosol)
   Genes: k141_124_301

45. ITP cytidine 5'-phosphotransferase (UUPP)
   Cytidine + ITP → CMP + IDP + H+  (cytosol)
   Genes: k141_121_96

46. Deoxyuridine kinase (ATP:Deoxyuridine) (DURIK1_1)
   ATP + Deoxyuridine → ADP + DUMP + H+  (cytosol)
   Genes: k141_88_2

47. 5'-nucleotidase (dUMP) (NTD1_1)
   DUMP + H2O → Deoxyuridine + Phosphate  (cytosol)
   Genes: k141_66_7 or k141_88_2